Model Exported from COBRA Toolbox (VorholtLab/PhyllosphereDynamics): Pyrimidine catabolism
Organism: an organism or community that the file does not name
19 reactions and 14 genes.

1. DUTP diphosphatase, EC 3.6.1.-, 3.6.1.23, 3.6.1.9
   DUTP + H_2O -> DUMP + H+ + Diphosphate  (cytosol)
   Genes: WP_056429933.1

2. 5'-nucleotidase (dUMP), EC 3.1.3.5, 3.1.3.89
   DUMP + H_2O -> Deoxyuridine + Phosphate  (cytosol)
   Genes: WP_056437720.1

3. 5-Methylcytosine aminohydrolase, EC 3.5.4.1
   5-Methylcytosine + H_2O + H+ -> Ammonium + Thymine  (cytosol)
   Genes: WP_056432988.1 or WP_168371501.1

4. 5'-nucleotidase (dCMP), EC 3.1.3.5, 3.1.3.89
   DCMP + H_2O -> Deoxycytidine + Phosphate  (cytosol)
   Genes: WP_056437720.1

5. Deoxycytidine deaminase, EC 3.5.4.5
   Deoxycytidine + H_2O + H+ -> Deoxyuridine + Ammonium  (cytosol)
   Genes: WP_056430337.1

6. 5'-nucleotidase (dTMP), EC 3.1.3.35, 3.1.3.5, 3.1.3.89
   DTMP + H_2O -> Phosphate + Thymidine  (cytosol)
   Genes: WP_056437720.1

7. Nucleoside-triphosphatase (CTP), EC 3.6.1.15, 3.6.1.5
   CTP + H_2O -> CDP + H+ + Phosphate  (cytosol)
   Genes: WP_056433287.1

8. Nucleoside triphosphate pyrophosphorylase (dgtp), EC 3.6.1.-, 3.6.1.19, 3.6.1.9
   DGTP + H_2O -> DGMP + H+ + Diphosphate  (cytosol)
   Genes: WP_056432037.1 or WP_056435337.1 or WP_056437321.1

9. Nucleoside triphosphate pyrophosphorylase (utp), EC 3.6.1.8, 3.6.1.9
   H_2O + UTP -> H+ + Diphosphate + UMP  (cytosol)
   Genes: WP_056430646.1 or WP_056435337.1

10. 5'-nucleotidase (UMP), EC 3.1.3.5
   H_2O + UMP -> Phosphate + Uridine  (cytosol)
   Genes: WP_056437720.1

11. Dihydropyrimidinase (5,6-dihydrouracil), EC 3.5.2.2
   5,6-dihydrouracil + H_2O -> N-Carbamoyl-beta-alanine + H+  (cytosol)

12. Beta-ureidopropionase, EC 3.5.1.6
   N-Carbamoyl-beta-alanine + H_2O + 2 H+ -> Beta-Alanine + CO_2 + Ammonium  (cytosol)
   Genes: WP_056430278.1

13. B-ureidopropionase, EC 3.5.1.6
   N-Carbamoyl-beta-alanine + H_2O + 2 H+ -> Beta-Alanine + CO_2 + Ammonium  (cytosol)

14. Dihydrouracil dehydrogenase (NADP), EC 1.3.1.2
   5,6-dihydrouracil + NADP+ <-> H+ + NADPH + Uracil  (cytosol)

15. 5'-nucleotidase (CMP), EC 3.1.3.5, 3.1.3.91
   CMP + H_2O -> Cytidine + Phosphate  (cytosol)
   Genes: WP_055978050.1 or WP_055978234.1

16. Cytidine deaminase, EC 3.5.4.5
   Cytidine + H_2O + H+ -> Ammonium + Uridine  (cytosol)
   Genes: WP_056430337.1

17. Pyrimidine-nucleoside phosphorylase (cytosine), EC 2.4.2.2
   Cytosine + Alpha-D-Ribose 1-phosphate <-> Cytidine + Phosphate  (cytosol)

18. Pyrimidine-nucleoside phosphorylase (cytosine)
   Cytidine + Phosphate <-> Cytosine + Alpha-D-Ribose 1-phosphate  (cytosol)

19. Cytosine deaminase, EC 3.5.4.1
   Cytosine + H_2O + H+ -> Ammonium + Uracil  (cytosol)
   Genes: WP_055976672.1